. (ModelSEED/MicrobiomeNotebooks): Glycerophospholipid metabolism
Organism: an organism or community that the file does not name
9 reactions and 2 genes.
The model file names no subsystems; reactions are grouped by the subsystem or pathway that their identifiers have in BiGG, VMH, KEGG or MetaCyc, so a group may be only a fragment of its pathway.

1. sn-Glycero-3-phosphocholine glycerophosphohydrolase (rxn00758_c0), EC 3.1.4.2, 3.1.4.46
   H2O + Glycerophosphocholine => H+ + Glycerol-3-phosphate + Choline  (cytosol)
   Genes: OLPOLE_18455

2. sn-Glycerol-3-phosphate:NADP+ 2-oxidoreductase (rxn00612_c0), EC 1.1.1.94
   NADP + Glycerol-3-phosphate <=> NADPH + H+ + Glycerone-phosphate  (cytosol)
   Genes: OLPOLE_11420

3. sn-Glycerol-3-phosphate:NAD+ 2-oxidoreductase (rxn00611_c0), EC 1.1.1.8, 1.1.1.94
   NAD + Glycerol-3-phosphate <=> NADH + H+ + Glycerone-phosphate  (cytosol)
   Genes: OLPOLE_11420

4. Geranylgeranyl diphosphate:sn-glyceryl phosphate geranylgeranyltransferase (rxn11998_c0), EC 2.5.1.41
   Glycerol-3-phosphate + Geranylgeranyl diphosphate => sn-3-O-(Geranylgeranyl)glycerol 1-phosphate + PPi  (cytosol)

5. Geranylgeranyl diphosphate:sn-3-O-(geranylgeranyl)glycerol 1-phosphate geranylgeranyltransferase (rxn03114_c0), EC 2.5.1.42
   Geranylgeranyl diphosphate + sn-3-O-(Geranylgeranyl)glycerol 1-phosphate => 2,3-Bis-O-(geranylgeranyl)glycerol 1-phosphate + PPi + H+  (cytosol)

6. CTP:2,3-bis-O-(geranylgeranyl)-sn-glycerol-1-phosphatecytidylyltransferase (rxn14345_c0), EC 2.7.7.67
   CTP + 2,3-Bis-O-(geranylgeranyl)glycerol 1-phosphate => PPi + CDP-2,3-bis-O-(geranylgeranyl)-sn-glycerol  (cytosol)

7. CDP-2,3-bis-O-(geranylgeranyl)-sn-glycerol:L-serine 2,3-bis-O-(geranylgeranyl)-sn-glycerol phosphotransferase (rxn25971_c0), EC 2.7.8.38
   CDP-2,3-bis-O-(geranylgeranyl)-sn-glycerol + L-Serine => CMP + H+ + (2S,8S,12E,16E,20E)-2-azaniumyl-13,17,21,25-tetramethyl-5-oxido-8-{[(2E,6E,10E)-3,7,11,15-tetramethylhexadeca-2,6,10,14-tetraen-1-yl]oxy}-4,6,10-trioxa-5-phosphahexacosa-12,16,20,24-tetraen-1-oate 5-oxide  (cytosol)

8. 2,3-bis-(O-phytany)l-sn-glycerol 1-phosphate:NAD+ oxidoreductase (rxn40157_c0), EC 1.3.1.101
   8 NADH + 8 H+ + 2,3-Bis-O-(geranylgeranyl)glycerol 1-phosphate => 8 NAD + (2S)-2,3-bis{[(3R,7R,11R)-3,7,11,15-tetramethylhexadecyl]oxy}propyl phosphate  (cytosol)

9. sn-Glycero-3-phosphoethanolamine glycerophosphohydrolase (rxn01073_c0), EC 3.1.4.2, 3.1.4.46
   H2O + Glycerophosphoethanolamine => H+ + Glycerol-3-phosphate + Aminoethanol  (cytosol)
   Genes: OLPOLE_18455

Genes: OLPOLE_11420, OLPOLE_18455